Thiamine metabolism in an organism or community that the file does not name
Subsystem of TBepi149_SEED_model (celawson87/reverseEcology), a genome-scale metabolic model of an organism or community that the file does not name. It holds 3 reactions and 4 genes.
The model file names no subsystems; reactions are grouped by the subsystem or pathway that their identifiers have in BiGG, VMH, KEGG or MetaCyc, so a group may be only a fragment of its pathway.

1. 1-Deoxy-D-xylulose-5-phosphate pyruvate-lyase (carboxylating) (rxn03909_c0), EC 2.2.1.7
   Glyceraldehyde3-phosphate + H+ + Pyruvate -> 1-deoxy-D-xylulose5-phosphate + CO2  (cytosol_0)
   Genes: TBepi149_CDS_947

2. 2-Methyl-4-amino-5-hydroxymethylpyrimidine-diphosphate:4-methyl-5- (rxn02305_c0), EC 2.5.1.3
   H+ + 4-Amino-2-methyl-5-diphosphomethylpyrimidine + 4-Methyl-5--2-phosphoethyl-thiazole <-> Thiamine phosphate + PPi  (cytosol_0)
   Genes: TBepi149_CDS_878 or TBepi149_CDS_877

3. ATP:thiamin-phosphate phosphotransferase (rxn00438_c0), EC 2.7.4.16
   Thiamine phosphate + ATP <-> ADP + TPP  (cytosol_0)
   Genes: TBepi149_CDS_1411